S28_minglc_871_04-11-2021 (andreas-wagner-uzh/community-assembly-2022): Exchange and demand reactions
Organism: an organism or community that the file does not name
316 reactions.

Boundary reactions, extracellular space, leaves the system: g3ps; Glucuronate; kdo2-lipid iva; D-Lactate; progly; 3'-CMP; octanoate; Succinate; Pyruvate; Acetaldehyde; malttr; hacolipa; acolipa; glyc3p; ttdca; din; udpacgal; gtp; for; chol; 3amp; glcr; no; 3gmp; gal; idon-L; fald; 3ump; tyr-L; trp-L; D-Malate; acmum; tyrp; tre; adn; cit; csn; fuc-L; arab-L; pppn; ins; udpgal; g3pi; galctn-L; dca; tma; butso3; so2; ddca; cgly; LalaDgluMdapDala; manglyc; adocbl; malthx; ala-L; gly; gthrd; fecrm; xyl-D; fe3; maltpt; no3; so3; cys-D; melib; lipa_cold; skm; feenter; asn-L; cytd; xylu-L; fe3dhbzs; feoxam; udpg; oxam; ptrc; thm; dgmp; ac; peamn; duri; cpgn; 4hba; acac; cys-L; uacgam; gmp; glyc; 3hcinnm; gam6p; his-L; eca4colipa; h2o2; etoh; gua; ade; ump; 23cump; sulfac; rib-D; acgam; 12ppd-R; nac; xmp; 12ppd-S; cbl1; 3hpppn; colipa; 4-hydroxy-5-methyl-3(2H)-furanone; gam; cpgn-un; metsox-S-L; dump; ser-D; cu; 2,5-Diaminopentanoate; tmao; thrp; halipa; fruur; gln-L; glyb; no2; 23cgmp; pro-L; acnam; hdca; n2o; lys-L; akg; hxan; frulys; ile-L; uri; mso3; pacald; lipa; lac-L; man6p; 23dappa; 26dap-M; glyald; taur; 23ccmp; enlipa; pnto-R; dimp; fe3hox; dtmp; glyc2p.
Boundary reactions, extracellular space, leaves the system: gdp; psclys; 2ddglcn; dms; nmn; ppt; mnl; Sorbitol; 5dglcn; alltn; acser; 34dhpac; hxa; tym; tartr-L; inost; g3pg; 14glucan; alaala; but; cmp; ppa; enter; ser-L; f6p; galct-D; anhgm; xtsn; etha; aacald; asp-L; ura; dAMP; fe3dcit; 4abut; metsox-R-L; rmn; 15dap; xan; dopa; glyclt; 23camp; fru; ocdcea; ocdca; galur; pser-L; dcyt; thr-L; hdcea; malt; fe3hox-un; tcynt; gal1p; hom-L; met-D; indole; r5p; g1p; dha; thym; g3pc; sucr; ttdcea; dgsn; lyx-L; acgam1p; orot; galctn-D; cyan; met-L; ppal; cynt; thymd; dad-2; isetac; Fumarate; tsul; leu-L; ethso3; h2s; LalaDgluMdap; gal-bD; ascb-L; pheme; imp; val-L; gsn; ala-B; glu-L; arg-L; dmso; all-D; amp; minohp; urea; acmana; arbtn; arbtn; g3pe; h2; dcmp; fecrm-un; Glycerate; 5'-deoxyribose; acgal; feoxam-un; galt; maltttr; lcts; agm; ala-D; glcn; mmet; spmd; glcur1p; udpglcur; g6p; acgal1p; phe-L; man; mal-L; 4hoxpacd; 3-Hydroxypropanoate; C01013; 5-Methylthio-D-ribose; C03089; L-alanine-D-glutamate; L-alanine-L-glutamate; Arbutin; C06186; Aerobactin; Biotin; C00120; N,N'-diacetylchitobiose; C01674; Core oligosaccharide lipid A diphosphate; fe3hox-un; feoxam-un; L-Galactonate; C15930; Lipoate; C00725; Methanol; C00132; metsox_S__L_e; L-Methionine Sulfoxide; Pyridoxamine; C00534; Pyridoxal; C00250; Pyridoxine; C00314; Quinate; C00296; D-tartrate; C02107.
Boundary reactions, extracellular space, both ways: mg2; o2; cu2; so4; glc-D; pi; h2o; ca2; co2; mobd; Chloride; fe2; mn2; ni2; zn2; cobalt2; k; h; nh4; Chloride; C00698.
Boundary reactions, cytosol, leaves the system: oxam; amob; aacald.